One subsystem of 378_genome (pavan-kumar-s/community_modelling), a genome-scale metabolic model of an organism or community that the file does not name: 15 reactions and 9 genes.

- Acetyl-CoA + L-Serine => CoA + O-Acetyl-L-serine in the cytosol. acetyl-CoA:L-serine O-acetyltransferase (EC 2.3.1.30), encoded by NODE_1_802762_803655 or NODE_2_850431_851333. KEGG R00586; MetaNetX MNXR104275.
- O-Acetyl-L-serine + H2S => Acetate + L-Cysteine in the cytosol. O3-acetyl-L-serine:hydrogen-sulfide 2-amino-2-carboxyethyltransferase (EC 2.5.1.47), encoded by NODE_1_721202_720285. KEGG R00897; MetaNetX MNXR97007.
- O-Acetyl-L-serine + H2S2O3 <=> H+ + Acetate + S-sulfocysteine in the cytosol. O3-Acetyl-L-serine acetate-lyase (adding hydrogen sulfide) (EC 2.5.1.47), encoded by NODE_1_721202_720285. KEGG R03132; MetaNetX MNXR95415.
- O-Acetyl-L-serine + Selenide <=> H+ + Acetate + L-Selenocysteine in the cytosol. cysteine synthase (Selenide) (EC 2.5.1.47), encoded by NODE_1_721202_720285. KEGG R03601; MetaNetX MNXR95414.
- H2O + L-Cysteine => Pyruvate + H+ + NH3 + H2S in the cytosol. L-Cysteine hydrogen-sulfide-lyase (deaminating; pyruvate-forming) (EC 4.4.1.13, 4.4.1.6, 4.4.1.8), encoded by NODE_1_736699_737850 or NODE_1_2209541_2210692 or NODE_2_184841_186058 or NODE_3_247853_249067. KEGG R00782; MetaNetX MNXR96994.
- H2O + L-Cystine <=> Pyruvate + NH3 + Thiocysteine in the cytosol. L-Cystine L-Cysteine-lyase (deaminating) (EC 4.4.1.13, 4.4.1.6, 4.4.1.8), encoded by NODE_1_736699_737850 or NODE_1_2209541_2210692 or NODE_2_184841_186058 or NODE_3_247853_249067. KEGG R02408; MetaNetX MNXR96943.
- O-Acetyl-L-serine + Selenide => H+ + Acetate + Selenocysteine in the cytosol. O3-Acetyl-L-serine acetate-lyase (adding hydrogen sulfide) (EC 2.5.1.47), encoded by NODE_1_721202_720285. KEGG R03601; MetaNetX MNXR95414.
- O-Acetyl-L-serine + H2S2O3 + trdrd => H+ + Acetate + L-Cysteine + Sulfite + trdox in the cytosol. O3-acetyl-L-serine:thiosulfate 2-amino-2-carboxyethyltransferase (reducing, L-cysteine-forming) (EC 2.5.1.49), encoded by NODE_1_721202_720285 or NODE_2_184841_186058 or NODE_3_247853_249094. KEGG R04859; MetaNetX MNXR95636.
- H2O + Cystathionine => Pyruvate + NH3 + Homocysteine in the cytosol. Cystathionine L-homocysteine-lyase (deaminating) (EC 4.4.1.13, 4.4.1.6, 4.4.1.8), encoded by NODE_1_736699_737850 or NODE_1_2209541_2210692 or NODE_2_184841_186058 or NODE_3_247853_249067.
- Homocysteine + 5-Methyltetrahydropteroyltri-L-glutamate => L-Methionine + Tetrahydropteroyltri-L-glutamate in the cytosol. 5-Methyltetrahydropteroyltri-L-glutamate:L-homocysteine S-methyltransferase (EC 2.1.1.14), no gene assigned. KEGG R04405; MetaNetX MNXR101555.
- 5-Methyltetrahydropteroyltri-L-glutamate + Selenohomocysteine <=> Tetrahydropteroyltri-L-glutamate + Selenomethionine in the cytosol. 5-methyltetrahydropteroyltri-L-glutamate:L-selenohomocysteine Se-methyltransferase (EC 2.1.1.13), encoded by NODE_1_1664676_1661095.
- H2O + Selenocystathionine => Pyruvate + NH3 + Selenohomocysteine in the cytosol. Selenocystathionine L-homocysteine-lyase (deaminating) (EC 4.4.1.13, 4.4.1.6, 4.4.1.8), encoded by NODE_1_736699_737850 or NODE_1_2209541_2210692 or NODE_2_184841_186058 or NODE_3_247853_249067. KEGG R04941; MetaNetX MNXR104316.
- H+ + H2O + S-Alkyl-L-cysteine => Pyruvate + NH3 + Alkyl thiol in the cytosol. S-Alkyl-L-cysteine alkylthiol-lyase (deaminating) (EC 4.4.1.13, 4.4.1.6, 4.4.1.8), encoded by NODE_1_736699_737850 or NODE_1_2209541_2210692 or NODE_2_184841_186058 or NODE_3_247853_249067. KEGG R02953; MetaNetX MNXR107849.
- H+ + H2O + S-Aryl-L-cysteine => Pyruvate + NH3 + RSH in the cytosol. RS-CH2-CH(NH3+)COO- thiol-lyase (deaminating) (EC 4.4.1.13, 4.4.1.6, 4.4.1.8), encoded by NODE_1_736699_737850 or NODE_1_2209541_2210692 or NODE_2_184841_186058 or NODE_3_247853_249067. KEGG R03528; MetaNetX MNXR108231.
- H2O + (2R)-2-azaniumyl-4-{[(2R)-2-azaniumyl-2-carboxylatoethyl]sulfanyl}butanoate => Pyruvate + NH3 + Homocysteine in the cytosol. L-cystathionine L-homocysteine-lyase (deaminating; pyruvate-forming) (EC 4.4.1.13, 4.4.1.6, 4.4.1.8), encoded by NODE_1_736699_737850 or NODE_1_2209541_2210692 or NODE_2_184841_186058 or NODE_3_247853_249067.

Subsystem: seleno-amino acid biosynthesis (plants)